AGORA 1.03 Laribacter hongkongensis HLHK9: Fatty acid oxidation
Organism: Laribacter hongkongensis HLHK9
9 reactions and 8 genes.

1. acetyl-CoA C-acyltransferase (butanoyl-CoA) (r), EC 2.3.1.16, 2.3.1.9
   Acetyl-CoA + Butanoyl-CoA <=> 3-Oxohexanoyl-CoA + CoA  (cytosol)
   Genes: (557598.5.peg.1513 or 557598.5.peg.1068) or (557598.5.peg.204 or 557598.5.peg.1513 or 557598.5.peg.948 or 557598.5.peg.1068)

2. acetyl-CoA C-acyltransferase (hexanoyl-CoA) (r), EC 2.3.1.9
   Acetyl-CoA + Hexanoyl-CoA (n-C6:0CoA) <=> 3-Oxooctanoyl-CoA + CoA  (cytosol)
   Genes: 557598.5.peg.1513 or 557598.5.peg.1068

3. acetyl-CoA C-acyltransferase (octanoyl-CoA) (r), EC 2.3.1.16, 2.3.1.9
   Acetyl-CoA + Octanoyl-CoA (n-C8:0CoA) <=> 3-Oxodecanoyl-CoA + CoA  (cytosol)
   Genes: 557598.5.peg.1513 or 557598.5.peg.1068

4. acetyl-CoA C-acyltransferase (decanoyl-CoA) (r), EC 2.3.1.9
   Acetyl-CoA + Decanoyl-CoA (n-C10:0CoA) <=> 3-Oxododecanoyl-CoA + CoA  (cytosol)
   Genes: 557598.5.peg.1513 or 557598.5.peg.1068

5. acetyl-CoA C-acyltransferase (dodecanoyl-CoA) (r), EC 2.3.1.16, 2.3.1.9
   Acetyl-CoA + Dodecanoyl-CoA (n-C12:0CoA) <=> 3-Oxotetradecanoyl-CoA + CoA  (cytosol)
   Genes: 557598.5.peg.1513 or 557598.5.peg.1068

6. acetyl-CoA C-acyltransferase (tetradecanoyl-CoA) (r), EC 2.3.1.155, 2.3.1.16, 2.3.1.9
   Acetyl-CoA + Tetradecanoyl-CoA (n-C14:0CoA) <=> 3-oxopalmitoyl-CoA(4-) + CoA  (cytosol)
   Genes: 557598.5.peg.1513 or 557598.5.peg.1068

7. Acetyl Coenzyme A Carboxylase, EC 6.4.1.2
   Acetyl-CoA + ATP + Bicarbonate => ADP + H+ + Malonyl-CoA + phosphate  (cytosol)
   Genes: 557598.5.peg.2845

8. Malonyl Coenzyme A-Acp Transacylase, EC 2.3.1.-, 2.3.1.0, 2.3.1.39
   acyl carrier protein + Malonyl-CoA <=> CoA + Malonyl-[acyl-carrier protein]  (cytosol)
   Genes: 557598.5.peg.555

9. Acetyl Coenzyme A Acp Transacylase, EC 2.3.1.-, 2.3.1.179, 2.3.1.180
   acyl carrier protein + Acetyl-CoA <=> Acetyl-ACP + CoA  (cytosol)
   Genes: 557598.5.peg.556 and 557598.5.peg.552